Lightreactions in an organism or community that the file does not name (part 50 of 70)
Subsystem of Model Exported from COBRA Toolbox (emilpaulitz/PCM), a genome-scale metabolic model of an organism or community that the file does not name. It holds 7 reactions and 125 genes.

(continued) AtCg00700) or (ATTanz_1_CG10040 and ATTanz_1_CG10500 and ATTanz_1_CG11150 and ATTanz_1_CG11160 and ATTanz_1_1G15490 and ATTanz_1_1G42390 and ATTanz_1_1G59910 and ATTanz_1_1G70640 and ATTanz_1_2G14190 and ATTanz_1_2G29960 and ATTanz_1_3G30260 and ATTanz_1_3G46540 and ATTanz_1_4G28350 and AtCg00070 and AtCg00080 and AtCg00220 and AtCg00270 and AtCg00300 and AtCg00550 and AtCg00560 and AtCg00570 and AtCg00580 and AtCg00690 and AtCg00700) or (ATTanz_1_CG10360 and ATTanz_1_CG10590 and ATTanz_1_CG10730 and ATTanz_1_CG11160 and ATTanz_1_1G15490 and ATTanz_1_1G42390 and ATTanz_1_1G59910 and ATTanz_1_1G70640 and ATTanz_1_2G14190 and ATTanz_1_2G29960 and ATTanz_1_3G30260 and ATTanz_1_3G46540 and ATTanz_1_4G28350 and AtCg00070 and AtCg00080 and AtCg00220 and AtCg00270 and AtCg00300 and AtCg00550 and AtCg00560 and AtCg00570 and AtCg00580 and AtCg00690 and AtCg00700) or (ATTanz_1_CG10110 and ATTanz_1_CG10540 and ATTanz_1_CG11040 and ATTanz_1_CG11150 and ATTanz_1_1G15490 and ATTanz_1_1G42390 and ATTanz_1_1G59910 and ATTanz_1_1G70640 and ATTanz_1_2G14190 and ATTanz_1_2G29960 and ATTanz_1_3G30260 and ATTanz_1_3G46540 and ATTanz_1_4G28350 and AtCg00070 and AtCg00080 and AtCg00220 and AtCg00270 and AtCg00300 and AtCg00550 and AtCg00560 and AtCg00570 and AtCg00580 and AtCg00690 and AtCg00700) or (ATTanz_1_CG10110 and ATTanz_1_CG10540 and ATTanz_1_CG11030 and ATTanz_1_CG11160 and ATTanz_1_1G15490 and ATTanz_1_1G42390 and ATTanz_1_1G59910 and ATTanz_1_1G70640 and ATTanz_1_2G14190 and ATTanz_1_2G29960 and ATTanz_1_3G30260 and ATTanz_1_3G46540 and ATTanz_1_4G28350 and AtCg00070 and AtCg00080 and AtCg00220 and AtCg00270 and AtCg00300 and AtCg00550 and AtCg00560 and AtCg00570 and AtCg00580 and AtCg00690 and AtCg00700) or (ATTanz_1_CG10110 and ATTanz_1_CG10540 and ATTanz_1_CG10940 and ATTanz_1_CG11250 and ATTanz_1_1G15490 and ATTanz_1_1G42390 and ATTanz_1_1G59910 and ATTanz_1_1G70640 and ATTanz_1_2G14190 and ATTanz_1_2G29960 and ATTanz_1_3G30260 and ATTanz_1_3G46540 and ATTanz_1_4G28350 and AtCg00070 and AtCg00080 and AtCg00220 and AtCg00270 and AtCg00300 and AtCg00550 and AtCg00560 and AtCg00570 and AtCg00580 and AtCg00690 and AtCg00700) or (ATTanz_1_CG10110 and ATTanz_1_CG10540 and ATTanz_1_CG10930 and ATTanz_1_CG11260 and ATTanz_1_1G15490 and ATTanz_1_1G42390 and ATTanz_1_1G59910 and ATTanz_1_1G70640 and ATTanz_1_2G14190 and ATTanz_1_2G29960 and ATTanz_1_3G30260 and ATTanz_1_3G46540 and ATTanz_1_4G28350 and AtCg00070 and AtCg00080 and AtCg00220 and AtCg00270 and AtCg00300 and AtCg00550 and AtCg00560 and AtCg00570 and AtCg00580 and AtCg00690 and AtCg00700) or (ATTanz_1_CG10110 and ATTanz_1_CG10540 and ATTanz_1_CG10730 and ATTanz_1_CG11460 and ATTanz_1_1G15490 and ATTanz_1_1G42390 and ATTanz_1_1G59910 and ATTanz_1_1G70640 and ATTanz_1_2G14190 and ATTanz_1_2G29960 and ATTanz_1_3G30260 and ATTanz_1_3G46540 and ATTanz_1_4G28350 and AtCg00070 and AtCg00080 and AtCg00220 and AtCg00270 and AtCg00300 and AtCg00550 and AtCg00560 and AtCg00570 and AtCg00580 and AtCg00690 and AtCg00700) or (ATTanz_1_CG10110 and ATTanz_1_CG10430 and ATTanz_1_CG10730 and ATTanz_1_CG11570 and ATTanz_1_1G15490 and ATTanz_1_1G42390 and ATTanz_1_1G59910 and ATTanz_1_1G70640 and ATTanz_1_2G14190 and ATTanz_1_2G29960 and ATTanz_1_3G30260 and ATTanz_1_3G46540 and ATTanz_1_4G28350 and AtCg00070 and AtCg00080 and AtCg00220 and AtCg00270 and AtCg00300 and AtCg00550 and AtCg00560 and AtCg00570 and AtCg00580 and AtCg00690 and AtCg00700) or (ATTanz_1_CG10040 and ATTanz_1_CG10500 and ATTanz_1_CG10730 and ATTanz_1_CG11570 and ATTanz_1_1G15490 and ATTanz_1_1G42390 and ATTanz_1_1G59910 and ATTanz_1_1G70640 and ATTanz_1_2G14190 and ATTanz_1_2G29960 and ATTanz_1_3G30260 and ATTanz_1_3G46540 and ATTanz_1_4G28350 and AtCg00070 and AtCg00080 and AtCg00220 and AtCg00270 and AtCg00300 and AtCg00550 and AtCg00560 and AtCg00570 and AtCg00580 and AtCg00690 and AtCg00700) or (ATTanz_1_CG10360 and ATTanz_1_CG10500 and ATTanz_1_CG10940 and ATTanz_1_CG11030 and ATTanz_1_1G15490 and ATTanz_1_1G42390 and ATTanz_1_1G59910 and ATTanz_1_1G70640 and ATTanz_1_2G14190 and ATTanz_1_2G29960 and ATTanz_1_3G30260 and ATTanz_1_3G46540 and ATTanz_1_4G28350 and AtCg00070 and AtCg00080 and AtCg00220 and AtCg00270 and AtCg00300 and AtCg00550 and AtCg00560 and AtCg00570 and AtCg00580 and AtCg00690 and AtCg00700) or (ATTanz_1_CG10360 and ATTanz_1_CG10500 and ATTanz_1_CG10930 and ATTanz_1_CG11040 and ATTanz_1_1G15490 and ATTanz_1_1G42390 and ATTanz_1_1G59910 and ATTanz_1_1G70640 and ATTanz_1_2G14190 and ATTanz_1_2G29960 and ATTanz_1_3G30260 and ATTanz_1_3G46540 and ATTanz_1_4G28350 and AtCg00070 and AtCg00080 and AtCg00220 and AtCg00270 and AtCg00300 and AtCg00550 and AtCg00560 and AtCg00570 and AtCg00580 and AtCg00690 and AtCg00700) or (ATTanz_1_CG10300 and ATTanz_1_CG10540 and ATTanz_1_CG10730 and ATTanz_1_CG11260 and ATTanz_1_1G15490 and ATTanz_1_1G42390 and ATTanz_1_1G59910 and ATTanz_1_1G70640 and ATTanz_1_2G14190 and ATTanz_1_2G29960 and ATTanz_1_3G30260 and ATTanz_1_3G46540 and ATTanz_1_4G28350 and AtCg00070 and AtCg00080 and AtCg00220 and AtCg00270 and AtCg00300 and AtCg00550 and AtCg00560 and AtCg00570 and AtCg00580 and AtCg00690 and AtCg00700) or (ATTanz_1_CG10110 and ATTanz_1_CG10430 and ATTanz_1_CG11040 and ATTanz_1_CG11250 and ATTanz_1_1G15490 and ATTanz_1_1G42390 and ATTanz_1_1G59910 and ATTanz_1_1G70640 and ATTanz_1_2G14190 and ATTanz_1_2G29960 and ATTanz_1_3G30260 and ATTanz_1_3G46540 and ATTanz_1_4G28350 and AtCg00070 and AtCg00080 and AtCg00220 and AtCg00270 and AtCg00300 and AtCg00550 and AtCg00560 and AtCg00570 and AtCg00580 and AtCg00690 and AtCg00700) or (ATTanz_1_CG10110 and ATTanz_1_CG10430 and ATTanz_1_CG11030 and ATTanz_1_CG11260 and ATTanz_1_1G15490 and ATTanz_1_1G42390 and ATTanz_1_1G59910 and ATTanz_1_1G70640 and ATTanz_1_2G14190 and ATTanz_1_2G29960 and ATTanz_1_3G30260 and ATTanz_1_3G46540 and ATTanz_1_4G28350 and AtCg00070 and AtCg00080 and AtCg00220 and AtCg00270 and AtCg00300 and AtCg00550 and AtCg00560 and AtCg00570 and AtCg00580 and AtCg00690 and AtCg00700) or (ATTanz_1_CG10110 and ATTanz_1_CG10430 and ATTanz_1_CG10940 and ATTanz_1_CG11350 and ATTanz_1_1G15490 and ATTanz_1_1G42390 and ATTanz_1_1G59910 and ATTanz_1_1G70640 and ATTanz_1_2G14190 and ATTanz_1_2G29960 and ATTanz_1_3G30260 and ATTanz_1_3G46540 and ATTanz_1_4G28350 and AtCg00070 and AtCg00080 and AtCg00220 and AtCg00270 and AtCg00300 and AtCg00550 and AtCg00560 and AtCg00570 and AtCg00580 and AtCg00690 and AtCg00700) or (ATTanz_1_CG10110 and ATTanz_1_CG10430 and ATTanz_1_CG10930 and ATTanz_1_CG11360 and ATTanz_1_1G15490 and ATTanz_1_1G42390 and ATTanz_1_1G59910 and ATTanz_1_1G70640 and ATTanz_1_2G14190 and ATTanz_1_2G29960 and ATTanz_1_3G30260 and ATTanz_1_3G46540 and ATTanz_1_4G28350 and AtCg00070 and AtCg00080 and AtCg00220 and AtCg00270 and AtCg00300 and AtCg00550 and AtCg00560 and AtCg00570 and AtCg00580 and AtCg00690 and AtCg00700) or (ATTanz_1_CG10040 and ATTanz_1_CG10500 and ATTanz_1_CG11040 and ATTanz_1_CG11250 and ATTanz_1_1G15490 and ATTanz_1_1G42390 and ATTanz_1_1G59910 and ATTanz_1_1G70640 and ATTanz_1_2G14190 and ATTanz_1_2G29960 and ATTanz_1_3G30260 and ATTanz_1_3G46540 and ATTanz_1_4G28350 and AtCg00070 and AtCg00080 and AtCg00220 and AtCg00270 and AtCg00300 and AtCg00550 and AtCg00560 and AtCg00570 and AtCg00580 and AtCg00690 and AtCg00700) or (ATTanz_1_CG10040 and ATTanz_1_CG10500 and ATTanz_1_CG11030 and ATTanz_1_CG11260 and ATTanz_1_1G15490 and ATTanz_1_1G42390 and ATTanz_1_1G59910 and ATTanz_1_1G70640 and ATTanz_1_2G14190 and ATTanz_1_2G29960 and ATTanz_1_3G30260 and ATTanz_1_3G46540 and ATTanz_1_4G28350 and AtCg00070 and AtCg00080 and AtCg00220 and AtCg00270 and AtCg00300 and AtCg00550 and AtCg00560 and AtCg00570 and AtCg00580 and AtCg00690 and AtCg00700) or (ATTanz_1_CG10040 and ATTanz_1_CG10500 and ATTanz_1_CG10940 and ATTanz_1_CG11350 and ATTanz_1_1G15490 and ATTanz_1_1G42390 and ATTanz_1_1G59910 and ATTanz_1_1G70640 and ATTanz_1_2G14190 and ATTanz_1_2G29960 and ATTanz_1_3G30260 and ATTanz_1_3G46540 and ATTanz_1_4G28350 and AtCg00070 and AtCg00080 and AtCg00220 and AtCg00270 and AtCg00300 and AtCg00550 and AtCg00560 and AtCg00570 and AtCg00580 and AtCg00690 and AtCg00700) or (ATTanz_1_CG10040 and ATTanz_1_CG10500 and ATTanz_1_CG10930 and ATTanz_1_CG11360 and ATTanz_1_1G15490 and ATTanz_1_1G42390 and ATTanz_1_1G59910 and ATTanz_1_1G70640 and ATTanz_1_2G14190 and ATTanz_1_2G29960 and ATTanz_1_3G30260 and ATTanz_1_3G46540 and ATTanz_1_4G28350 and AtCg00070 and AtCg00080 and AtCg00220 and AtCg00270 and AtCg00300 and AtCg00550 and AtCg00560 and AtCg00570 and AtCg00580 and AtCg00690 and AtCg00700) or (ATTanz_1_CG10360 and ATTanz_1_CG10590 and ATTanz_1_CG10930 and ATTanz_1_CG10940 and ATTanz_1_1G15490 and ATTanz_1_1G42390 and ATTanz_1_1G59910 and ATTanz_1_1G70640 and ATTanz_1_2G14190 and ATTanz_1_2G29960 and ATTanz_1_3G30260 and ATTanz_1_3G46540 and ATTanz_1_4G28350 and AtCg00070 and AtCg00080 and AtCg00220 and AtCg00270 and AtCg00300 and AtCg00550 and AtCg00560 and AtCg00570 and AtCg00580 and AtCg00690 and AtCg00700) or (ATTanz_1_CG10300 and ATTanz_1_CG10430 and ATTanz_1_CG10940 and ATTanz_1_CG11150 and ATTanz_1_1G15490 and ATTanz_1_1G42390 and ATTanz_1_1G59910 and ATTanz_1_1G70640 and ATTanz_1_2G14190 and ATTanz_1_2G29960 and ATTanz_1_3G30260 and ATTanz_1_3G46540 and ATTanz_1_4G28350 and AtCg00070 and AtCg00080 and AtCg00220 and AtCg00270 and AtCg00300 and AtCg00550 and AtCg00560 and AtCg00570 and AtCg00580 and AtCg00690 and AtCg00700) or (ATTanz_1_CG10300 and ATTanz_1_CG10430 and ATTanz_1_CG10930 and ATTanz_1_CG11160 and ATTanz_1_1G15490 and ATTanz_1_1G42390 and ATTanz_1_1G59910 and ATTanz_1_1G70640 and ATTanz_1_2G14190 and ATTanz_1_2G29960 and ATTanz_1_3G30260 and ATTanz_1_3G46540 and ATTanz_1_4G28350 and AtCg00070 and AtCg00080 and AtCg00220 and AtCg00270 and AtCg00300 and AtCg00550 and AtCg00560 and AtCg00570 and AtCg00580 and AtCg00690 and AtCg00700) or (ATTanz_1_CG10300 and ATTanz_1_CG10430 and ATTanz_1_CG10730 and ATTanz_1_CG11360 and ATTanz_1_1G15490 and ATTanz_1_1G42390 and ATTanz_1_1G59910 and ATTanz_1_1G70640 and ATTanz_1_2G14190 and ATTanz_1_2G29960 and ATTanz_1_3G30260 and ATTanz_1_3G46540 and ATTanz_1_4G28350 and AtCg00070 and AtCg00080 and AtCg00220 and AtCg00270 and AtCg00300 and AtCg00550 and AtCg00560 and AtCg00570 and AtCg00580 and AtCg00690 and AtCg00700) or (ATTanz_1_CG10190 and ATTanz_1_CG10540 and ATTanz_1_CG10940 and ATTanz_1_CG11150 and ATTanz_1_1G15490 and ATTanz_1_1G42390 and ATTanz_1_1G59910 and ATTanz_1_1G70640 and ATTanz_1_2G14190 and ATTanz_1_2G29960 and ATTanz_1_3G30260 and ATTanz_1_3G46540 and ATTanz_1_4G28350 and AtCg00070 and AtCg00080 and AtCg00220 and AtCg00270 and AtCg00300 and AtCg00550 and AtCg00560 and AtCg00570 and AtCg00580 and AtCg00690 and AtCg00700) or (ATTanz_1_CG10190 and ATTanz_1_CG10540 and ATTanz_1_CG10930 and ATTanz_1_CG11160 and ATTanz_1_1G15490 and ATTanz_1_1G42390 and ATTanz_1_1G59910 and ATTanz_1_1G70640 and ATTanz_1_2G14190 and ATTanz_1_2G29960 and ATTanz_1_3G30260 and ATTanz_1_3G46540 and ATTanz_1_4G28350 and AtCg00070 and AtCg00080 and AtCg00220 and AtCg00270 and AtCg00300 and AtCg00550 and AtCg00560 and AtCg00570 and AtCg00580 and AtCg00690 and AtCg00700) or (ATTanz_1_CG10190 and ATTanz_1_CG10540 and ATTanz_1_CG10730 and ATTanz_1_CG11360 and ATTanz_1_1G15490 and ATTanz_1_1G42390 and ATTanz_1_1G59910 and ATTanz_1_1G70640 and ATTanz_1_2G14190 and ATTanz_1_2G29960 and ATTanz_1_3G30260 and ATTanz_1_3G46540 and ATTanz_1_4G28350 and AtCg00070 and AtCg00080 and AtCg00220 and AtCg00270 and AtCg00300 and AtCg00550 and AtCg00560 and AtCg00570 and AtCg00580 and AtCg00690 and AtCg00700) or (ATTanz_1_CG10040 and ATTanz_1_CG10590 and ATTanz_1_CG11040 and ATTanz_1_CG11150 and ATTanz_1_1G15490 and ATTanz_1_1G42390 and ATTanz_1_1G59910 and ATTanz_1_1G70640 and ATTanz_1_2G14190 and ATTanz_1_2G29960 and ATTanz_1_3G30260 and ATTanz_1_3G46540 and ATTanz_1_4G28350 and AtCg00070 and AtCg00080 and AtCg00220 and AtCg00270 and AtCg00300 and AtCg00550 and AtCg00560 and AtCg00570 and AtCg00580 and AtCg00690 and AtCg00700) or (ATTanz_1_CG10040 and ATTanz_1_CG10590 and ATTanz_1_CG11030 and ATTanz_1_CG11160 and ATTanz_1_1G15490 and ATTanz_1_1G42390 and ATTanz_1_1G59910 and ATTanz_1_1G70640 and ATTanz_1_2G14190 and ATTanz_1_2G29960 and ATTanz_1_3G30260 and ATTanz_1_3G46540 and ATTanz_1_4G28350 and AtCg00070 and AtCg00080 and AtCg00220 and AtCg00270 and AtCg00300 and AtCg00550 and AtCg00560 and AtCg00570 and AtCg00580 and AtCg00690 and AtCg00700) or (ATTanz_1_CG10040 and ATTanz_1_CG10590 and ATTanz_1_CG10940 and ATTanz_1_CG11250 and ATTanz_1_1G15490 and ATTanz_1_1G42390 and ATTanz_1_1G59910 and ATTanz_1_1G70640 and ATTanz_1_2G14190 and ATTanz_1_2G29960 and ATTanz_1_3G30260 and ATTanz_1_3G46540 and ATTanz_1_4G28350 and AtCg00070 and AtCg00080 and AtCg00220 and AtCg00270 and AtCg00300 and AtCg00550 and AtCg00560 and AtCg00570 and AtCg00580 and AtCg00690 and AtCg00700) or (ATTanz_1_CG10040 and ATTanz_1_CG10590 and ATTanz_1_CG10930 and ATTanz_1_CG11260 and ATTanz_1_1G15490 and ATTanz_1_1G42390 and ATTanz_1_1G59910 and ATTanz_1_1G70640 and ATTanz_1_2G14190 and ATTanz_1_2G29960 and ATTanz_1_3G30260 and ATTanz_1_3G46540 and ATTanz_1_4G28350 and AtCg00070 and AtCg00080 and AtCg00220 and AtCg00270 and AtCg00300 and AtCg00550 and AtCg00560 and AtCg00570 and AtCg00580 and AtCg00690 and AtCg00700) or (ATTanz_1_CG10040 and ATTanz_1_CG10590 and ATTanz_1_CG10730 and ATTanz_1_CG11460 and ATTanz_1_1G15490 and ATTanz_1_1G42390 and ATTanz_1_1G59910 and ATTanz_1_1G70640 and ATTanz_1_2G14190 and ATTanz_1_2G29960 and ATTanz_1_3G30260 and ATTanz_1_3G46540 and ATTanz_1_4G28350 and AtCg00070 and AtCg00080 and AtCg00220 and AtCg00270 and AtCg00300 and AtCg00550 and AtCg00560 and AtCg00570 and AtCg00580 and AtCg00690 and AtCg00700) or (ATTanz_1_CG10300 and ATTanz_1_CG10540 and ATTanz_1_CG10940 and ATTanz_1_CG11030 and ATTanz_1_1G15490 and ATTanz_1_1G42390 and ATTanz_1_1G59910 and ATTanz_1_1G70640 and ATTanz_1_2G14190 and ATTanz_1_2G29960 and ATTanz_1_3G30260 and ATTanz_1_3G46540 and ATTanz_1_4G28350 and AtCg00070 and AtCg00080 and AtCg00220 and AtCg00270 and AtCg00300 and AtCg00550 and AtCg00560 and AtCg00570 and AtCg00580 and AtCg00690 and AtCg00700) or (ATTanz_1_CG10300 and ATTanz_1_CG10540 and ATTanz_1_CG10930 and ATTanz_1_CG11040 and ATTanz_1_1G15490 and ATTanz_1_1G42390 and ATTanz_1_1G59910 and ATTanz_1_1G70640 and ATTanz_1_2G14190 and ATTanz_1_2G29960 and ATTanz_1_3G30260 and ATTanz_1_3G46540 and ATTanz_1_4G28350 and AtCg00070 and AtCg00080 and AtCg00220 and AtCg00270 and AtCg00300 and AtCg00550 and AtCg00560 and AtCg00570 and AtCg00580 and AtCg00690 and AtCg00700) or (ATTanz_1_CG10190 and ATTanz_1_CG10430 and ATTanz_1_CG11040 and ATTanz_1_CG11150 and ATTanz_1_1G15490 and ATTanz_1_1G42390 and ATTanz_1_1G59910 and ATTanz_1_1G70640 and ATTanz_1_2G14190 and ATTanz_1_2G29960 and ATTanz_1_3G30260 and ATTanz_1_3G46540 and ATTanz_1_4G28350 and AtCg00070 and AtCg00080 and AtCg00220 and AtCg00270 and AtCg00300 and AtCg00550 and AtCg00560 and AtCg00570 and AtCg00580 and AtCg00690 and AtCg00700) or (ATTanz_1_CG10190 and ATTanz_1_CG10430 and ATTanz_1_CG11030 and ATTanz_1_CG11160 and ATTanz_1_1G15490 and ATTanz_1_1G42390 and ATTanz_1_1G59910 and ATTanz_1_1G70640 and ATTanz_1_2G14190 and ATTanz_1_2G29960 and ATTanz_1_3G30260 and ATTanz_1_3G46540 and ATTanz_1_4G28350 and AtCg00070 and AtCg00080 and AtCg00220 and AtCg00270 and AtCg00300 and AtCg00550 and AtCg00560 and AtCg00570 and AtCg00580 and AtCg00690 and AtCg00700) or (ATTanz_1_CG10190 and ATTanz_1_CG10430 and ATTanz_1_CG10940 and ATTanz_1_CG11250 and ATTanz_1_1G15490 and ATTanz_1_1G42390 and ATTanz_1_1G59910 and ATTanz_1_1G70640 and ATTanz_1_2G14190 and ATTanz_1_2G29960 and ATTanz_1_3G30260 and ATTanz_1_3G46540 and ATTanz_1_4G28350 and AtCg00070 and AtCg00080 and AtCg00220 and AtCg00270 and AtCg00300 and AtCg00550 and AtCg00560 and AtCg00570 and AtCg00580 and AtCg00690 and AtCg00700) or (ATTanz_1_CG10190 and ATTanz_1_CG10430 and ATTanz_1_CG10930 and ATTanz_1_CG11260 and ATTanz_1_1G15490 and ATTanz_1_1G42390 and ATTanz_1_1G59910 and ATTanz_1_1G70640 and ATTanz_1_2G14190 and ATTanz_1_2G29960 and ATTanz_1_3G30260 and ATTanz_1_3G46540 and ATTanz_1_4G28350 and AtCg00070 and AtCg00080 and AtCg00220 and AtCg00270 and AtCg00300 and AtCg00550 and AtCg00560 and AtCg00570 and AtCg00580 and AtCg00690 and AtCg00700) or (ATTanz_1_CG10190 and ATTanz_1_CG10430 and ATTanz_1_CG10730 and ATTanz_1_CG11460 and ATTanz_1_1G15490 and ATTanz_1_1G42390 and ATTanz_1_1G59910 and ATTanz_1_1G70640 and ATTanz_1_2G14190 and ATTanz_1_2G29960 and ATTanz_1_3G30260 and ATTanz_1_3G46540 and ATTanz_1_4G28350 and AtCg00070 and AtCg00080 and AtCg00220 and AtCg00270 and AtCg00300 and AtCg00550 and AtCg00560 and AtCg00570 and AtCg00580 and AtCg00690 and AtCg00700) or (ATTanz_1_CG10300 and ATTanz_1_CG10430 and ATTanz_1_CG11030 and ATTanz_1_CG11040 and ATTanz_1_1G15490 and ATTanz_1_1G42390 and ATTanz_1_1G59910 and ATTanz_1_1G70640 and ATTanz_1_2G14190 and ATTanz_1_2G29960 and ATTanz_1_3G30260 and ATTanz_1_3G46540 and ATTanz_1_4G28350 and AtCg00070 and AtCg00080 and AtCg00220 and AtCg00270 and AtCg00300 and AtCg00550 and AtCg00560 and AtCg00570 and AtCg00580 and AtCg00690 and AtCg00700) or (ATTanz_1_CG10190 and ATTanz_1_CG10540 and ATTanz_1_CG11030 and ATTanz_1_CG11040 and ATTanz_1_1G15490 and ATTanz_1_1G42390 and ATTanz_1_1G59910 and ATTanz_1_1G70640 and ATTanz_1_2G14190 and ATTanz_1_2G29960 and ATTanz_1_3G30260 and ATTanz_1_3G46540 and ATTanz_1_4G28350 and AtCg00070 and AtCg00080 and AtCg00220 and AtCg00270 and AtCg00300 and AtCg00550 and AtCg00560 and AtCg00570 and AtCg00580 and AtCg00690 and AtCg00700) or (ATTanz_1_CG10110 and ATTanz_1_CG10500 and ATTanz_1_CG11040 and ATTanz_1_CG11150 and ATTanz_1_1G15490 and ATTanz_1_1G42390 and ATTanz_1_1G59910 and ATTanz_1_1G70640 and ATTanz_1_2G14190 and ATTanz_1_2G29960 and ATTanz_1_3G30260 and ATTanz_1_3G46540 and ATTanz_1_4G28350 and AtCg00070 and AtCg00080 and AtCg00220 and AtCg00270 and AtCg00300 and AtCg00550 and AtCg00560 and AtCg00570 and AtCg00580 and AtCg00690 and AtCg00700) or (ATTanz_1_CG10110 and ATTanz_1_CG10500 and ATTanz_1_CG11030 and ATTanz_1_CG11160 and ATTanz_1_1G15490 and ATTanz_1_1G42390 and ATTanz_1_1G59910 and ATTanz_1_1G70640 and ATTanz_1_2G14190 and ATTanz_1_2G29960 and ATTanz_1_3G30260 and ATTanz_1_3G46540 and ATTanz_1_4G28350 and AtCg00070 and AtCg00080 and AtCg00220 and AtCg00270 and AtCg00300 and AtCg00550 and AtCg00560 and AtCg00570 and AtCg00580 and AtCg00690 and AtCg00700) or (ATTanz_1_CG10110 and ATTanz_1_CG10500 and ATTanz_1_CG10940 and ATTanz_1_CG11250 and ATTanz_1_1G15490 and ATTanz_1_1G42390 and ATTanz_1_1G59910 and ATTanz_1_1G70640 and ATTanz_1_2G14190 and ATTanz_1_2G29960 and ATTanz_1_3G30260 and ATTanz_1_3G46540 and ATTanz_1_4G28350 and AtCg00070 and AtCg00080 and AtCg00220 and AtCg00270 and AtCg00300 and AtCg00550 and AtCg00560 and AtCg00570 and AtCg00580 and AtCg00690 and AtCg00700) or (ATTanz_1_CG10110 and ATTanz_1_CG10500 and ATTanz_1_CG10930 and ATTanz_1_CG11260 and ATTanz_1_1G15490 and ATTanz_1_1G42390 and ATTanz_1_1G59910 and ATTanz_1_1G70640 and ATTanz_1_2G14190 and ATTanz_1_2G29960 and ATTanz_1_3G30260 and ATTanz_1_3G46540 and ATTanz_1_4G28350 and AtCg00070 and AtCg00080 and AtCg00220 and AtCg00270 and AtCg00300 and AtCg00550 and AtCg00560 and AtCg00570 and AtCg00580 and AtCg00690 and AtCg00700) or (ATTanz_1_CG10110 and ATTanz_1_CG10500 and ATTanz_1_CG10730 and ATTanz_1_CG11460 and ATTanz_1_1G15490 and ATTanz_1_1G42390 and ATTanz_1_1G59910 and ATTanz_1_1G70640 and ATTanz_1_2G14190 and ATTanz_1_2G29960 and ATTanz_1_3G30260 and ATTanz_1_3G46540 and ATTanz_1_4G28350 and AtCg00070 and AtCg00080 and AtCg00220 and AtCg00270 and AtCg00300 and AtCg00550 and AtCg00560 and AtCg00570 and AtCg00580 and AtCg00690 and AtCg00700) or (ATTanz_1_CG10360 and ATTanz_1_CG10540 and ATTanz_1_CG10730 and ATTanz_1_CG11160 and ATTanz_1_1G15490 and ATTanz_1_1G42390 and ATTanz_1_1G59910 and ATTanz_1_1G70640 and ATTanz_1_2G14190 and ATTanz_1_2G29960 and ATTanz_1_3G30260 and ATTanz_1_3G46540 and ATTanz_1_4G28350 and AtCg00070 and AtCg00080 and AtCg00220 and AtCg00270 and AtCg00300 and AtCg00550 and AtCg00560 and AtCg00570 and AtCg00580 and AtCg00690 and AtCg00700) or (ATTanz_1_CG10300 and ATTanz_1_CG10500 and ATTanz_1_CG10730 and ATTanz_1_CG11260 and ATTanz_1_1G15490 and ATTanz_1_1G42390 and ATTanz_1_1G59910 and ATTanz_1_1G70640 and ATTanz_1_2G14190 and ATTanz_1_2G29960 and ATTanz_1_3G30260 and ATTanz_1_3G46540 and ATTanz_1_4G28350 and AtCg00070 and AtCg00080 and AtCg00220 and AtCg00270 and AtCg00300 and AtCg00550 and AtCg00560 and AtCg00570 and AtCg00580 and AtCg00690 and AtCg00700) or (ATTanz_1_CG10110 and ATTanz_1_CG10590 and ATTanz_1_CG10940 and ATTanz_1_CG11150 and ATTanz_1_1G15490 and ATTanz_1_1G42390 and ATTanz_1_1G59910 and ATTanz_1_1G70640 and ATTanz_1_2G14190 and ATTanz_1_2G29960 and ATTanz_1_3G30260 and ATTanz_1_3G46540 and ATTanz_1_4G28350 and AtCg00070 and AtCg00080 and AtCg00220 and AtCg00270 and AtCg00300 and AtCg00550 and AtCg00560 and AtCg00570 and AtCg00580 and AtCg00690 and AtCg00700) or (ATTanz_1_CG10110 and ATTanz_1_CG10590 and ATTanz_1_CG10930 and ATTanz_1_CG11160 and ATTanz_1_1G15490 and ATTanz_1_1G42390 and ATTanz_1_1G59910 and ATTanz_1_1G70640 and ATTanz_1_2G14190 and ATTanz_1_2G29960 and ATTanz_1_3G30260 and ATTanz_1_3G46540 and ATTanz_1_4G28350 and AtCg00070 and AtCg00080 and AtCg00220 and AtCg00270 and AtCg00300 and AtCg00550 and AtCg00560 and AtCg00570 and AtCg00580 and AtCg00690 and AtCg00700) or (ATTanz_1_CG10110 and ATTanz_1_CG10590 and ATTanz_1_CG10730 and ATTanz_1_CG11360 and ATTanz_1_1G15490 and ATTanz_1_1G42390 and ATTanz_1_1G59910 and ATTanz_1_1G70640 and ATTanz_1_2G14190 and ATTanz_1_2G29960 and ATTanz_1_3G30260 and ATTanz_1_3G46540 and ATTanz_1_4G28350 and AtCg00070 and AtCg00080 and AtCg00220 and AtCg00270 and AtCg00300 and AtCg00550 and AtCg00560 and AtCg00570 and AtCg00580 and AtCg00690 and AtCg00700) or (ATTanz_1_CG10360 and ATTanz_1_CG10430 and ATTanz_1_CG10730 and ATTanz_1_CG11260 and ATTanz_1_1G15490 and ATTanz_1_1G42390 and ATTanz_1_1G59910 and ATTanz_1_1G70640 and ATTanz_1_2G14190 and ATTanz_1_2G29960 and ATTanz_1_3G30260 and ATTanz_1_3G46540 and ATTanz_1_4G28350 and AtCg00070 and AtCg00080 and AtCg00220 and AtCg00270 and AtCg00300 and AtCg00550 and AtCg00560 and AtCg00570 and AtCg00580 and AtCg00690 and AtCg00700) or (ATTanz_1_CG10300 and ATTanz_1_CG10590 and ATTanz_1_CG10730 and ATTanz_1_CG11160 and ATTanz_1_1G15490 and ATTanz_1_1G42390 and ATTanz_1_1G59910 and ATTanz_1_1G70640 and ATTanz_1_2G14190 and ATTanz_1_2G29960 and ATTanz_1_3G30260 and ATTanz_1_3G46540 and ATTanz_1_4G28350 and AtCg00070 and AtCg00080 and AtCg00220 and AtCg00270 and AtCg00300 and AtCg00550 and AtCg00560 and AtCg00570 and AtCg00580 and AtCg00690 and AtCg00700) or (ATTanz_1_CG10190 and ATTanz_1_CG10500 and ATTanz_1_CG10940 and ATTanz_1_CG11150 and ATTanz_1_1G15490 and ATTanz_1_1G42390 and ATTanz_1_1G59910 and ATTanz_1_1G70640 and ATTanz_1_2G14190 and ATTanz_1_2G29960 and ATTanz_1_3G30260 and ATTanz_1_3G46540 and ATTanz_1_4G28350 and AtCg00070 and AtCg00080 and AtCg00220 and AtCg00270 and AtCg00300 and AtCg00550 and AtCg00560 and AtCg00570 and AtCg00580 and AtCg00690 and AtCg00700) or (ATTanz_1_CG10190 and ATTanz_1_CG10500 and ATTanz_1_CG10930 and ATTanz_1_CG11160 and ATTanz_1_1G15490 and ATTanz_1_1G42390 and ATTanz_1_1G59910 and ATTanz_1_1G70640 and ATTanz_1_2G14190 and ATTanz_1_2G29960 and ATTanz_1_3G30260 and ATTanz_1_3G46540 and ATTanz_1_4G28350 and AtCg00070 and AtCg00080 and AtCg00220 and AtCg00270 and AtCg00300 and AtCg00550 and AtCg00560 and AtCg00570 and AtCg00580 and AtCg00690 and AtCg00700) or (ATTanz_1_CG10190 and ATTanz_1_CG10500 and ATTanz_1_CG10730 and ATTanz_1_CG11360 and ATTanz_1_1G15490 and ATTanz_1_1G42390 and ATTanz_1_1G59910 and ATTanz_1_1G70640 and ATTanz_1_2G14190 and ATTanz_1_2G29960 and ATTanz_1_3G30260 and ATTanz_1_3G46540 and ATTanz_1_4G28350 and AtCg00070 and AtCg00080 and AtCg00220 and AtCg00270 and AtCg00300 and AtCg00550 and AtCg00560 and AtCg00570 and AtCg00580 and AtCg00690 and AtCg00700) or (ATTanz_1_CG10040 and ATTanz_1_CG10430 and ATTanz_1_CG11150 and ATTanz_1_CG11160 and ATTanz_1_1G15490 and ATTanz_1_1G42390 and ATTanz_1_1G59910 and ATTanz_1_1G70640 and ATTanz_1_2G14190 and ATTanz_1_2G29960 and ATTanz_1_3G30260 and ATTanz_1_3G46540 and ATTanz_1_4G28350 and AtCg00070 and AtCg00080 and AtCg00220 and AtCg00270 and AtCg00300 and AtCg00550 and AtCg00560 and AtCg00570 and AtCg00580 and AtCg00690 and AtCg00700) or (ATTanz_1_CG10360 and ATTanz_1_CG10540 and ATTanz_1_CG10930 and ATTanz_1_CG10940 and ATTanz_1_1G15490 and ATTanz_1_1G42390 and ATTanz_1_1G59910 and ATTanz_1_1G70640 and ATTanz_1_2G14190 and ATTanz_1_2G29960 and ATTanz_1_3G30260 and ATTanz_1_3G46540 and ATTanz_1_4G28350 and AtCg00070 and AtCg00080 and AtCg00220 and AtCg00270 and AtCg00300 and AtCg00550 and AtCg00560 and AtCg00570 and AtCg00580 and AtCg00690 and AtCg00700) or (ATTanz_1_CG10300 and ATTanz_1_CG10500 and ATTanz_1_CG10940 and ATTanz_1_CG11030 and ATTanz_1_1G15490 and ATTanz_1_1G42390 and ATTanz_1_1G59910 and ATTanz_1_1G70640 and ATTanz_1_2G14190 and ATTanz_1_2G29960 and ATTanz_1_3G30260 and ATTanz_1_3G46540 and ATTanz_1_4G28350 and AtCg00070 and AtCg00080 and AtCg00220 and AtCg00270 and AtCg00300 and AtCg00550 and AtCg00560 and AtCg00570 and AtCg00580 and AtCg00690 and AtCg00700) or (ATTanz_1_CG10300 and ATTanz_1_CG10500 and ATTanz_1_CG10930 and ATTanz_1_CG11040 and ATTanz_1_1G15490 and ATTanz_1_1G42390 and ATTanz_1_1G59910 and ATTanz_1_1G70640 and ATTanz_1_2G14190 and ATTanz_1_2G29960 and ATTanz_1_3G30260 and ATTanz_1_3G46540 and ATTanz_1_4G28350 and AtCg00070 and AtCg00080 and AtCg00220 and AtCg00270 and AtCg00300 and AtCg00550 and AtCg00560 and AtCg00570 and AtCg00580 and AtCg00690 and AtCg00700) or (ATTanz_1_CG10190 and ATTanz_1_CG10590 and ATTanz_1_CG10730 and ATTanz_1_CG11260 and ATTanz_1_1G15490 and ATTanz_1_1G42390 and ATTanz_1_1G59910 and ATTanz_1_1G70640 and ATTanz_1_2G14190 and ATTanz_1_2G29960 and ATTanz_1_3G30260 and ATTanz_1_3G46540 and ATTanz_1_4G28350 and AtCg00070 and AtCg00080 and AtCg00220 and AtCg00270 and AtCg00300 and AtCg00550 and AtCg00560 and AtCg00570 and AtCg00580 and AtCg00690 and AtCg00700) or (ATTanz_1_CG10110 and ATTanz_1_CG10590 and ATTanz_1_CG11030 and ATTanz_1_CG11040 and ATTanz_1_1G15490 and ATTanz_1_1G42390 and ATTanz_1_1G59910 and ATTanz_1_1G70640 and ATTanz_1_2G14190 and ATTanz_1_2G29960 and ATTanz_1_3G30260 and ATTanz_1_3G46540 and ATTanz_1_4G28350 and AtCg00070 and AtCg00080 and AtCg00220 and AtCg00270 and AtCg00300 and AtCg00550 and AtCg00560 and AtCg00570 and AtCg00580 and AtCg00690 and AtCg00700) or (ATTanz_1_CG10040 and ATTanz_1_CG10540 and ATTanz_1_CG11040 and ATTanz_1_CG11150 and ATTanz_1_1G15490 and ATTanz_1_1G42390 and ATTanz_1_1G59910 and ATTanz_1_1G70640 and ATTanz_1_2G14190 and ATTanz_1_2G29960 and ATTanz_1_3G30260 and ATTanz_1_3G46540 and ATTanz_1_4G28350 and AtCg00070 and AtCg00080 and AtCg00220 and AtCg00270 and AtCg00300 and AtCg00550 and AtCg00560 and AtCg00570 and AtCg00580 and AtCg00690 and AtCg00700) or (ATTanz_1_CG10040 and ATTanz_1_CG10540 and ATTanz_1_CG11030 and ATTanz_1_CG11160 and ATTanz_1_1G15490 and ATTanz_1_1G42390 and ATTanz_1_1G59910 and ATTanz_1_1G70640 and ATTanz_1_2G14190 and ATTanz_1_2G29960 and ATTanz_1_3G30260 and ATTanz_1_3G46540 and ATTanz_1_4G28350 and AtCg00070 and AtCg00080 and AtCg00220 and AtCg00270 and AtCg00300 and AtCg00550 and AtCg00560 and AtCg00570 and AtCg00580 and AtCg00690 and AtCg00700) or (ATTanz_1_CG10040 and ATTanz_1_CG10540 and ATTanz_1_CG10940 and ATTanz_1_CG11250 and ATTanz_1_1G15490 and ATTanz_1_1G42390 and ATTanz_1_1G59910 and ATTanz_1_1G70640 and ATTanz_1_2G14190 and ATTanz_1_2G29960 and ATTanz_1_3G30260 and ATTanz_1_3G46540 and ATTanz_1_4G28350 and AtCg00070 and AtCg00080 and AtCg00220 and AtCg00270 and AtCg00300 and AtCg00550 and AtCg00560 and AtCg00570 and AtCg00580 and AtCg00690 and AtCg00700) or (ATTanz_1_CG10040 and ATTanz_1_CG10540 and ATTanz_1_CG10930 and ATTanz_1_CG11260 and ATTanz_1_1G15490 and ATTanz_1_1G42390 and ATTanz_1_1G59910 and ATTanz_1_1G70640 and ATTanz_1_2G14190 and ATTanz_1_2G29960 and ATTanz_1_3G30260 and ATTanz_1_3G46540 and ATTanz_1_4G28350 and AtCg00070 and AtCg00080 and AtCg00220 and AtCg00270 and AtCg00300 and AtCg00550 and AtCg00560 and AtCg00570 and AtCg00580 and AtCg00690 and AtCg00700) or (ATTanz_1_CG10040 and ATTanz_1_CG10540 and ATTanz_1_CG10730 and ATTanz_1_CG11460 and ATTanz_1_1G15490 and ATTanz_1_1G42390 and ATTanz_1_1G59910 and ATTanz_1_1G70640 and ATTanz_1_2G14190 and ATTanz_1_2G29960 and ATTanz_1_3G30260 and ATTanz_1_3G46540 and ATTanz_1_4G28350 and AtCg00070 and AtCg00080 and AtCg00220 and AtCg00270 and AtCg00300 and AtCg00550 and AtCg00560 and AtCg00570 and AtCg00580 and AtCg00690 and AtCg00700) or (ATTanz_1_CG10040 and ATTanz_1_CG10430 and ATTanz_1_CG10730 and ATTanz_1_CG11570 and ATTanz_1_1G15490 and ATTanz_1_1G42390 and ATTanz_1_1G59910 and ATTanz_1_1G70640 and ATTanz_1_2G14190 and ATTanz_1_2G29960 and ATTanz_1_3G30260 and ATTanz_1_3G46540 and ATTanz_1_4G28350 and AtCg00070 and AtCg00080 and AtCg00220 and AtCg00270 and AtCg00300 and AtCg00550 and AtCg00560 and AtCg00570 and AtCg00580 and AtCg00690 and AtCg00700) or (ATTanz_1_CG10360 and ATTanz_1_CG10430 and ATTanz_1_CG10940 and ATTanz_1_CG11030 and ATTanz_1_1G15490 and ATTanz_1_1G42390 and ATTanz_1_1G59910 and ATTanz_1_1G70640 and ATTanz_1_2G14190 and ATTanz_1_2G29960 and ATTanz_1_3G30260 and ATTanz_1_3G46540 and ATTanz_1_4G28350 and AtCg00070 and AtCg00080 and AtCg00220 and AtCg00270 and AtCg00300 and AtCg00550 and AtCg00560 and AtCg00570 and AtCg00580 and AtCg00690 and AtCg00700) or (ATTanz_1_CG10360 and ATTanz_1_CG10430 and ATTanz_1_CG10930 and ATTanz_1_CG11040 and ATTanz_1_1G15490 and ATTanz_1_1G42390 and ATTanz_1_1G59910 and ATTanz_1_1G70640 and ATTanz_1_2G14190 and ATTanz_1_2G29960 and ATTanz_1_3G30260 and ATTanz_1_3G46540 and ATTanz_1_4G28350 and AtCg00070 and AtCg00080 and AtCg00220 and AtCg00270 and AtCg00300 and AtCg00550 and AtCg00560 and AtCg00570 and AtCg00580 and AtCg00690 and AtCg00700) or